Organism: Homo sapiens
Category: Metabolic

Summary
A triglyceride (TG, triacylglycerol, TAG, or triacylglyceride) is an ester derived from glycerol and three fatty acids. Triglycerides are the main constituents of body fat in humans and other animals, as well as vegetable fat. They are also present in the blood to enable the bidirectional transference of adipose fat and blood glucose from the liver, and are a major component of human skin oils. (Wikipedia) De novo biosynthesis of triglycerides is also known as the phosphatidic acid pathway, and it is mainly associated with the liver and adipose tissue. All membrane-localized enzymes are coloured dark green in the image. First, dihydroxyacetone phosphate (or glycerone phosphate) from glycolysis is used by the cytosolic enzyme glycerol-3-phosphate dehydrogenase [NAD(+)] to synthesize sn-glycerol 3-phosphate. Second, the mitochondrial outer membrane enzyme glycerol-3-phosphate acyltransferase esterifies an acyl-group to the sn-1 position of sn-glycerol 3-phosphate to form 1-acyl-sn-glycerol 3-phosphate (lysophosphatidic acid or LPA). The next three steps are localized to the endoplasmic reticulum membrane. The enzyme 1-acyl-sn-glycerol-3-phosphate acyltransferase converts LPA into phosphatidic acid (1,2-diacyl-sn-glycerol 3-phosphate) by esterifying an acyl-group to the sn-2 position of the glycerol backbone. Next, magnesium-dependent phosphatidate phosphatase catalyzes the conversion of phosphatidic acid into diacylglycerol. Last, the enzyme diacylglycerol O-acyltransferase synthesizes triacylglycerol from diacylglycerol and a fatty acyl-CoA.

Proteins
Glycerol-3-phosphate acyltransferase 1, mitochondrial (GPAM, Q9HCL2); Glycerol-3-phosphate dehydrogenase [NAD(+)], cytoplasmic (GPD1, P21695); 1-acyl-sn-glycerol-3-phosphate acyltransferase alpha (AGPAT1, Q99943); Diacylglycerol O-acyltransferase 1 (DGAT1, O75907); Phosphatidate phosphatase LPIN1 (LPIN1, Q14693)

Metabolites
Adrenoyl-CoA; Clupanodonoyl-CoA; Coenzyme A; DG(22:2(13Z,16Z)/22:5(7Z,10Z,13Z,16Z,19Z)/0:0); Dihydroxyacetone phosphate; Docosadienoyl-CoA; Glycerol 3-phosphate; Hydrogen Ion; LPA(22:2(13Z,16Z)/0:0); NAD; NADH; PA(22:2(13Z,16Z)/22:5(7Z,10Z,13Z,16Z,19Z)); Phosphate; TG(22:2(13Z,16Z)/22:5(7Z,10Z,13Z,16Z,19Z)/22:4(7Z,10Z,13Z,16Z)); Water

Reactions
1. NADH + Dihydroxyacetone phosphate + Hydrogen Ion => NAD + Glycerol 3-phosphate; enzyme: Glycerol-3-phosphate dehydrogenase [NAD(+)], cytoplasmic (GPD1)
2. Docosadienoyl-CoA + Glycerol 3-phosphate => Coenzyme A + LPA(22:2(13Z,16Z)/0:0); enzyme: Glycerol-3-phosphate acyltransferase 1, mitochondrial (GPAM)
3. Clupanodonoyl-CoA + LPA(22:2(13Z,16Z)/0:0) => Coenzyme A + PA(22:2(13Z,16Z)/22:5(7Z,10Z,13Z,16Z,19Z)); enzyme: 1-acyl-sn-glycerol-3-phosphate acyltransferase alpha (AGPAT1)
4. Water + PA(22:2(13Z,16Z)/22:5(7Z,10Z,13Z,16Z,19Z)) => DG(22:2(13Z,16Z)/22:5(7Z,10Z,13Z,16Z,19Z)/0:0) + Phosphate; enzyme: Phosphatidate phosphatase LPIN1 (LPIN1)
5. DG(22:2(13Z,16Z)/22:5(7Z,10Z,13Z,16Z,19Z)/0:0) + Adrenoyl-CoA => Coenzyme A + TG(22:2(13Z,16Z)/22:5(7Z,10Z,13Z,16Z,19Z)/22:4(7Z,10Z,13Z,16Z)); enzyme: Diacylglycerol O-acyltransferase 1 (DGAT1)

Linked pathways
Glycolysis via Dihydroxyacetone phosphate

References
PMID 18238778, PMID 21873652, PMID 16214399, PMID 8944226, PMID 24549054, PMID 7772607, PMID 14702039, PMID 17974005

Pathway: De Novo Triacylglycerol Biosynthesis TG(22:2(13Z,16Z)/22:5(7Z,10Z,13Z,16Z,19Z)/22:4(7Z,10Z,13Z,16Z)) (SMP0025202, PW026077)